KBase model GCF_000063605.1: Phenylalanine, tyrosine and tryptophan biosynthesis
Organism: Mycoplasmopsis agalactiae PG2
4 reactions.
The model file names no subsystems; reactions are grouped by the subsystem or pathway that their identifiers have in BiGG, VMH, KEGG or MetaCyc, so a group may be only a fragment of its pathway.

reaction | equation | compartment | EC | gene rule | PMID
rxn01332_c0: Phosphoenolpyruvate:D-erythrose-4-phosphate C-(1-carboxyvinyl)transferase (phosphate hydrolysing, 2-carboxy-2-oxoethyl-forming) | H2O + Phosphoenolpyruvate + D-Erythrose4-phosphate -> Phosphate + DAHP | cytosol | 2.5.1.54, 4.1.2.15 | - | -
rxn02212_c0: 2-Dehydro-3-deoxy-D-arabino-heptonate 7-phosphate phosphate-lyase (cyclyzing) | DAHP -> Phosphate + 5-Dehydroquinate | cytosol | 4.2.3.4 | - | -
rxn02213_c0: 3-Dehydroquinate hydro-lyase | 5-Dehydroquinate -> H2O + 3-Dehydroshikimate | cytosol | 4.2.1.10 | - | -
rxn01188_c0: 3-Dehydroshikimate hydro-lyase | 3-Dehydroshikimate -> H2O + Protocatechuate | cytosol | 4.2.1.118 | - | -